SRR9206399.asm1 (Gibbons-Lab/2021_microbiome_course_data): Histidine metabolism
Organism: an organism or community that the file does not name
18 reactions and 18 genes.
The model file names no subsystems; reactions are grouped by the subsystem or pathway that their identifiers have in BiGG, VMH, KEGG or MetaCyc, so a group may be only a fragment of its pathway.

reaction | equation | compartment | EC | gene rule | PMID
N Formyl L glutamate amidohydrolase | N-Formyl-L-glutamate + H2O => Formate + L-Glutamate + H+ | cytosol | - | - | -
Histidinol-phosphate transaminase | L-Glutamate + 3-(Imidazol-4-yl)-2-oxopropyl phosphate => 2-Oxoglutarate + L-Histidinol phosphate | cytosol | 2.6.1.9 | k141_29_63 or k141_49_108 or k141_72_23 or (k141_31_140 and k141_49_108) or (k141_31_140 and k141_53_103) | -
Histidinol-phosphatase | H2O + L-Histidinol phosphate => L-Histidinol + Phosphate | cytosol | 3.1.3.15 | k141_16_301 or k141_29_62 | -
Histidinol dehydrogenase, cytosol | H2O + L-Histidinol + 2 Nicotinamide adenine dinucleotide => 3 H+ + L-Histidine + 2 Nicotinamide adenine dinucleotide - reduced | cytosol | 1.1.1.23 | k141_29_64 | -
Histidase r | L-Histidine => Ammonium + Urocanate | cytosol | 4.3.1.3 | k141_17_69 | -
Urocanase | H2O + Urocanate => 4-Imidazolone-5-propanoate | cytosol | 4.2.1.49 | k141_17_65 | -
Imidazolonepropionase | 4-Imidazolone-5-propanoate + H2O => N-Formimidoyl-L-glutamate | cytosol | 3.5.2.7 | k141_17_67 | -
Formimidoyltransferase cyclodeaminase | N-Formimidoyl-L-glutamate + 5,6,7,8-Tetrahydrofolate => 5-Formiminotetrahydrofolate + L-Glutamate | cytosol | 2.1.2.5, 4.3.1.4 | k141_17_66 | -
Histidinol dehydrogenase | H2O + L-Histidinol + 2 Nicotinamide adenine dinucleotide => 3 H+ + L-Histidine + 2 Nicotinamide adenine dinucleotide - reduced | cytosol | 1.1.1.23 | k141_29_64 | -
Histidinol dehydrogenase step (Histidinal forming) | L-Histidinol + Nicotinamide adenine dinucleotide <=> H+ + L-histidinal + Nicotinamide adenine dinucleotide - reduced | cytosol | - | k141_29_64 | -
Histidinol dehydrogenase (histidine forming) | H2O + L-histidinal + Nicotinamide adenine dinucleotide => 2 H+ + L-Histidine + Nicotinamide adenine dinucleotide - reduced | cytosol | - | k141_29_64 | -
Phosphoribosylpyrophosphate synthetase | ATP + Alpha-D-Ribose 5-phosphate <=> AMP + H+ + 5-Phospho-alpha-D-ribose 1-diphosphate | cytosol | 2.7.6.1 | k141_57_238 | -
ATP phosphoribosyltransferase | ATP + 5-Phospho-alpha-D-ribose 1-diphosphate => Diphosphate + 1-(5-Phosphoribosyl)-ATP | cytosol | 2.4.2.17 | k141_29_65 | -
Phosphoribosyl-ATP pyrophosphatase | H2O + 1-(5-Phosphoribosyl)-ATP => H+ + Diphosphate + 1-(5-Phosphoribosyl)-AMP | cytosol | 3.6.1.31 | k141_29_64 or k141_31_143 or k141_50_38 | -
Phosphoribosyl-AMP cyclohydrolase | H2O + 1-(5-Phosphoribosyl)-AMP => 1-(5-Phosphoribosyl)-5-[(5-phosphoribosylamino)methylideneamino]imidazole-4-carboxamide | cytosol | 3.5.4.19 | k141_29_64 or k141_31_143 | -
1-(5-phosphoribosyl)-5-[(5-phosphoribosylamino)methylideneamino)imidazole-4-carboxamide isomerase | 1-(5-Phosphoribosyl)-5-[(5-phosphoribosylamino)methylideneamino]imidazole-4-carboxamide <=> 5-[(5-phospho-1-deoxyribulos-1-ylamino)methylideneamino]-1-(5-phosphoribosyl)imidazole-4-carboxamide | cytosol | 5.3.1.16 | k141_31_141 | -
Imidazole-glycerol-3-phosphate synthase | L-Glutamine + 5-[(5-phospho-1-deoxyribulos-1-ylamino)methylideneamino]-1-(5-phosphoribosyl)imidazole-4-carboxamide => 5-Amino-1-(5-Phospho-D-ribosyl)imidazole-4-carboxamide + D-erythro-1-(Imidazol-4-yl)glycerol 3-phosphate + L-Glutamate + H+ | cytosol | 2.4.2.-, 4.1.3.- | k141_31_140 or k141_31_142 or (k141_31_140 and k141_31_142) | -
Imidazoleglycerol-phosphate dehydratase | D-erythro-1-(Imidazol-4-yl)glycerol 3-phosphate => H2O + 3-(Imidazol-4-yl)-2-oxopropyl phosphate | cytosol | 4.2.1.19 | k141_29_62 | -